Carbon fixation in photosynthetic organisms - Vibrio anguillarum 775
KEGG pathway van00710
Organism: Vibrio anguillarum 775 (Prokaryotes > Bacteria > other Gammaproteobacteria > Vibrio)
Derived from the reference map by orthology, which does not show that the pathway is active here.
Class: Metabolism > Energy metabolism

[CAM (Crassulacean acid metabolism), dark (module M00168, complete in this genome)]
(1) Phosphoenolpyruvate + CO2 => Oxaloacetate. Orthophosphate + Oxaloacetate <=> H2O + Phosphoenolpyruvate + CO2 (R00345, EC 4.1.1.31). Catalysed by phosphoenolpyruvate carboxylase: VAA_02616.
(2) Oxaloacetate => (S)-Malate. (S)-Malate + NAD+ <=> Oxaloacetate + NADH + H+ (R00342, EC 1.1.1.37). Catalysed by malate dehydrogenase: VAA_01685.

[Reductive pentose phosphate cycle (Calvin cycle) (module M00165, partly present)]
(1) CO2 + D-Ribulose 1,5-bisphosphate => 3-Phospho-D-glycerate. Reaction R00024. No gene is listed for this step.
(2) 3-Phospho-D-glycerate => 3-Phospho-D-glyceroyl phosphate. ATP + 3-Phospho-D-glycerate <=> ADP + 3-Phospho-D-glyceroyl phosphate (R01512, EC 2.7.2.3). Catalysed by phosphoglycerate kinase: VAA_00185.
(3) 3-Phospho-D-glyceroyl phosphate => D-Glyceraldehyde 3-phosphate. D-Glyceraldehyde 3-phosphate + Orthophosphate + NAD+ <=> 3-Phospho-D-glyceroyl phosphate + NADH + H+ (R01061, EC 1.2.1.12). Catalysed by glyceraldehyde 3-phosphate dehydrogenase (phosphorylating): VAA_02960, VAA_02344.
(4) D-Glyceraldehyde 3-phosphate <=> Glycerone phosphate (R01015, EC 5.3.1.1). Catalysed by triosephosphate isomerase (TIM): VAA_02595.
(5) D-Glyceraldehyde 3-phosphate + Glycerone phosphate => D-Fructose 1,6-bisphosphate. D-Fructose 1,6-bisphosphate <=> Glycerone phosphate + D-Glyceraldehyde 3-phosphate (R01068, EC 4.1.2.13). Catalysed by fructose-bisphosphate aldolase, class II: VAA_00184.
(6) D-Fructose 1,6-bisphosphate => D-Fructose 6-phosphate. D-Fructose 1,6-bisphosphate + H2O <=> D-Fructose 6-phosphate + Orthophosphate (R00762, EC 3.1.3.11). Catalysed by fructose-1,6-bisphosphatase II: VAA_02578; fructose-1,6-bisphosphatase I: VAA_02726.
(7) D-Fructose 6-phosphate + D-Glyceraldehyde 3-phosphate <=> D-Erythrose 4-phosphate + D-Xylulose 5-phosphate (R01067, EC 2.2.1.1). Catalysed by transketolase: VAA_01618, VAA_03982.
(8) D-Erythrose 4-phosphate + Glycerone phosphate => Sedoheptulose 1,7-bisphosphate. Sedoheptulose 1,7-bisphosphate <=> Glycerone phosphate + D-Erythrose 4-phosphate (R01829, EC 4.1.2.13). Catalysed by fructose-bisphosphate aldolase, class II: VAA_00184.
(9) From the product of step 7: D-Erythrose 4-phosphate + D-Fructose 6-phosphate => Sedoheptulose 7-phosphate + D-Glyceraldehyde 3-phosphate. Sedoheptulose 7-phosphate + D-Glyceraldehyde 3-phosphate <=> D-Erythrose 4-phosphate + D-Fructose 6-phosphate (R08575, EC 2.2.1.2). Catalysed by transaldolase: VAA_01620.
(10) From the product of step 8: Sedoheptulose 1,7-bisphosphate => Sedoheptulose 7-phosphate. Reaction R01845. No gene is listed for this step.
(11) Sedoheptulose 7-phosphate + D-Glyceraldehyde 3-phosphate <=> D-Ribose 5-phosphate + D-Xylulose 5-phosphate (R01641, EC 2.2.1.1). Catalysed by transketolase: VAA_01618, VAA_03982.
(12) D-Ribose 5-phosphate <=> D-Ribulose 5-phosphate (R01056, EC 5.3.1.6). Catalysed by ribose 5-phosphate isomerase A: VAA_03793.
(13) From the product of step 11: D-Xylulose 5-phosphate => D-Ribulose 5-phosphate. D-Ribulose 5-phosphate <=> D-Xylulose 5-phosphate (R01529, EC 5.1.3.1). Catalysed by ribulose-phosphate 3-epimerase: VAA_02637.
(14) D-Ribulose 5-phosphate => D-Ribulose 1,5-bisphosphate. ATP + D-Ribulose 5-phosphate <=> ADP + D-Ribulose 1,5-bisphosphate (R01523, EC 2.7.1.19). Catalysed by phosphoribulokinase: VAA_02652.

[Further reactions]
Oxaloacetate => Phosphoenolpyruvate. ATP + Oxaloacetate <=> ADP + Phosphoenolpyruvate + CO2 (R00341, EC 4.1.1.49). Catalysed by phosphoenolpyruvate carboxykinase (ATP): VAA_00658.
(S)-Malate <=> Pyruvate + CO2. (S)-Malate + NADP+ <=> Pyruvate + CO2 + NADPH + H+ (R00216, EC 1.1.1.40). Catalysed by malate dehydrogenase (oxaloacetate-decarboxylating)(NADP+): VAA_02584.

[Modules complete in this genome]
CAM (Crassulacean acid metabolism), dark (M00168)
